KBase model GCF_001547995.1: One carbon pool by folate
Organism: Asaia bogorensis NBRC 16594
7 reactions and 4 genes.
The model file names no subsystems; reactions are grouped by the subsystem or pathway that their identifiers have in BiGG, VMH, KEGG or MetaCyc, so a group may be only a fragment of its pathway.

reaction | equation | compartment | EC | gene rule | PMID
5-methyltetrahydrofolate:NADP+ oxidoreductase | NADP + 5-Methyltetrahydrofolate ⇌ NADPH + H+ + 5-10-Methylenetetrahydrofolate | cytosol | 1.5.1.20 | Asbog_RS00560 | -
5,10-methylenetetrahydrofolate:NADP+ oxidoreductase | NADP + 5-10-Methylenetetrahydrofolate ⇌ NADPH + 5-10-Methenyltetrahydrofolate | cytosol | 1.5.1.5 | folD [Asbog_RS02095] | -
5,10-Methenyltetrahydrofolate 5-hydrolase(decyclizing) | H2O + 5-10-Methenyltetrahydrofolate ⇌ H+ + 10-Formyltetrahydrofolate | cytosol | 3.5.4.9 | folD [Asbog_RS02095] | -
5-methyltetrahydrofolate:NAD+ oxidoreductase | NAD + 5-Methyltetrahydrofolate ⇌ NADH + H+ + 5-10-Methylenetetrahydrofolate | cytosol | 1.5.1.20 | Asbog_RS00560 | -
5-Formyltetrahydrofolate cyclo-ligase (ADP-forming) | ATP + 5-Formyltetrahydrofolate → ADP + Phosphate + 5-10-Methenyltetrahydrofolate | cytosol | 6.3.3.2 | Asbog_RS12735 | -
5,6,7,8-Tetrahydrofolate:NADP+ oxidoreductase | NADP + Tetrahydrofolate ⇌ NADPH + H+ + Dihydrofolate | cytosol | 1.5.1.3 | Asbog_RS10040 | -
Dihydrofolate:NADP+ oxidoreductase | NADP + Dihydrofolate ⇌ NADPH + H+ + Folate | cytosol | 1.5.1.3 | Asbog_RS10040 | -

Genes: Asbog_RS00560, folD, Asbog_RS12735, Asbog_RS10040